Miscellaneous in Salmonella enterica subsp enterica serovar Newport str CVM N1543
Subsystem of AGORA2 Salmonella enterica subsp enterica serovar Newport str CVM N1543, a genome-scale metabolic model of Salmonella enterica subsp enterica serovar Newport str CVM N1543, version 2.01. It holds 17 reactions and 28 genes.

reaction | equation | compartment | EC | gene rule | PMID
AAPAT: ADP:alpha-D-aldose-1-phosphate adenylyltransferase | ADP + beta-L-Aldose 1-phosphate <=> ADP-aldose + phosphate | cytosol | - | WP_001092268.1 | -
AMDH: Amide hydrolase | Amide + H2O <=> R total + Ammonium | cytosol | - | SEEN543_RS03255 or WP_000800208.1 | -
CSDPGS: cyclic 2,3-diphosphoglycerate synthase | 2,3-bisphosphonato-D-glycerate(5-) + ATP + H+ <=> ADP + Cyclic 2,3-bisphospho-D-glycerate + phosphate | cytosol | - | SEEN543_RS09885 or WP_001219244.1 | -
GLYALDPP: D-Glyceraldehyde 3-phosphate phosphatase | L-arginine + Glyceraldehyde 3-phosphate <=> H+ + L-N2-(2-Carboxyethyl)arginine + phosphate | cytosol | - | SEEN543_RS07610 or WP_000357288.1 | -
H2CO3D: Carboxylic Acid Dissociation | CO2 + H2O <=> H+ + Bicarbonate | cytosol | 4.2.1.1 | SEEN543_RS14085 or WP_000651591.1 | -
HMR_9492: Peptidylproline Cis-Trans-Isomerase | Peptidylproline-(Omega=0) <=> Peptidylproline-(Omega=180) | cytosol | 5.2.1.8 | WP_000969434.1 or WP_000861341.1 | -
HMR_9522: Aminoacyl-tRNA Aminoacylhydrolase | N-Substituted-Aminoacyl-tRNA + H2O => N-Substituted-Amino-Acid + tRNA | cytosol | 3.1.1.29 | SEEN543_RS04285 | -
HMR_9549: S-Adenosyl-L-Methionine:2- (3-Carboxy-3-Aminopropyl)-L-Histidine Methyltransferase | Peptide-2-[3-Carboxy-3-(Methylammonio)Propyl]-L-Histidine + S-Adenosyl-L-homocysteine + H+ <=> Peptide-2-(3-Carboxy-3-Aminopropyl)-L-Histidine + S-Adenosyl-L-methionine | cytosol | 2.1.1.98 | WP_000068733.1 | -
OACL: 2-Oxo-acid carboxy-lyase | 2-Oxocarboxylate + H+ <=> Aldehyde + CO2 | cytosol | - | SEEN543_RS01545 | -
POHNADOR: primary_alcohol:NAD+ oxidoreductase | Primary alcohol + NAD+ <=> Aldehyde + H+ + NADH | cytosol | - | SEEN543_RS12550 or WP_000864924.1 or SEEN543_RS22610 or SEEN543_RS21630 | -
OHNADOR: alcohol:NAD+ oxidoreductase | 2-Hydroxymethylnaphthalene + NAD+ <=> 2-Naphthaldehyde + H+ + NADH | cytosol | - | SEEN543_RS22610 or SEEN543_RS21630 or SEEN543_RS12550 or WP_000864924.1 | -
OHOR: alcohol:NAD+ oxidoreductase | 1-Hydroxymethylnaphthalene + NAD+ <=> 1-Naphthaldehyde + H+ + NADH | cytosol | - | WP_000864924.1 or SEEN543_RS12550 or SEEN543_RS22610 or SEEN543_RS21630 | -
OPMEPH: Orthophosphoric-monoester phosphohydrolase (alkaline optimum) | H2O + Phosphate monoester <=> H+ + alcohol + phosphate | cytosol | - | WP_000217910.1 or WP_000985570.1 or WP_031606651.1 | -
PDT: NAD+:peptide-diphthamide N-(ADP-D-ribosyl)transferase | NAD+ + Peptide diphthamide <=> H+ + Nicotinamide + Peptide N-(ADP-D-ribosyl)diphthamide | cytosol | - | SEEN543_RS12990 or WP_000477838.1 | -
PPH: [Acetyl-CoA carboxylase] phosphate phosphohydrolase | [Acetyl-CoA carboxylase] phosphate + H2O <=> [Acetyl-CoA carboxylase] + H+ + phosphate | cytosol | - | WP_000482224.1 | -
PRDX: Peroxidase (Multiple Substrates) | Hydrogen peroxide + methanol => formaldehyde + 2 H2O | cytosol | 1.11.1.21, 1.11.1.6, 1.11.1.7 | (SEEN543_RS03320 or SEEN543_RS20345 or WP_000019102.1) or (SEEN543_RS03320 or WP_000244731.1) | -
SOHOR: Secondary_alcohol:NAD+ oxidoreductase | Secondary alcohol + NAD+ <=> H+ + Ketone + NADH | cytosol | - | WP_000864924.1 or SEEN543_RS12550 or SEEN543_RS21630 or SEEN543_RS22610 | -